One carbon pool by folate in Gardnerella vaginalis
Subsystem of 2702.498 (emmamglass/bacterialvaginosis_interactions), a genome-scale metabolic model of Gardnerella vaginalis. It holds 13 reactions and 8 genes.
The model file names no subsystems; reactions are grouped by the subsystem or pathway that their identifiers have in BiGG, VMH, KEGG or MetaCyc, so a group may be only a fragment of its pathway.
The model names genes by KEGG entries, such as tmr:Tmar_0918. These are probably homologs, not this organism's own genes.

1. 10-Formyltetrahydrofolate:L-methionyl-tRNA N-formyltransferase, EC 2.1.2.9
   L-Methionyl-tRNA + 10-Formyltetrahydrofolate <=> N-Formylmethionyl-tRNA + H+ + Tetrahydrofolate  (cytosol)
   Genes: tmr:Tmar_0918 or gva:HMPREF0424_0899 or exm:U719_10860

2. 5,6,7,8-Tetrahydrofolate:Nadp+ Oxidoreductase, EC 1.5.1.3
   Folate + 2 NADPH + 2 H+ <=> 2 NADP + Tetrahydrofolate  (cytosol)
   Genes: gva:HMPREF0424_0405

3. 5,6,7,8-tetrahydrofolate:NADP+ oxidoreductase, EC 1.5.1.3
   NADP + Tetrahydrofolate <=> NADPH + H+ + Dihydrofolate  (cytosol)
   Genes: gva:HMPREF0424_0405

4. Dihydrofolate:NAD+ oxidoreductase, EC 1.5.1.3
   NAD + Dihydrofolate <=> NADH + H+ + Folate  (cytosol)
   Genes: gva:HMPREF0424_0405

5. 5,6,7,8-Tetrahydrofolate:NAD+ oxidoreductase, EC 1.5.1.3
   2 NAD + Tetrahydrofolate <=> 2 NADH + 2 H+ + Folate  (cytosol)
   Genes: gva:HMPREF0424_0405

6. Dihydrofolate:NADP+ oxidoreductase, EC 1.5.1.3
   NADP + Dihydrofolate <=> NADPH + H+ + Folate  (cytosol)
   Genes: gva:HMPREF0424_0405

7. 5,6,7,8-Tetrahydrofolate:NAD+ oxidoreductase, EC 1.5.1.3
   NADH + H+ + Dihydrofolate <=> NAD + Tetrahydrofolate  (cytosol)
   Genes: gva:HMPREF0424_0405

8. Formate--Tetrahydrofolate Ligase, EC 6.3.4.3
   ATP + Formate + Tetrahydrofolate <=> ADP + Phosphate + 10-Formyltetrahydrofolate  (cytosol)
   Genes: gvg:HMPREF0421_20275

9. Methenyltetrahydrofolate Cyclohydrolase, EC 3.5.4.9
   H+ + 10-Formyltetrahydrofolate <=> 5-10-Methenyltetrahydrofolate + H2O  (cytosol)
   Genes: gva:HMPREF0424_0600

10. Methylenetetrahydrofolate Dehydrogenase (Nadp+), EC 1.5.1.5
   NADPH + 5-10-Methenyltetrahydrofolate <=> NADP + 5-10-Methylenetetrahydrofolate  (cytosol)
   Genes: gva:HMPREF0424_0600

11. 5-Methyltetrahydrofolate:Nad+ Oxidoreductase, EC 1.5.1.20
   5-10-Methylenetetrahydrofolate + NADH + H+ <=> 5-Methyltetrahydrofolate + NAD  (cytosol)
   Genes: gva:HMPREF0424_0933

12. 5,10-methylenetetrahydrofolate reductase (FADH)-(NADP), EC 1.5.1.20
   NADPH + H+ + 5-10-Methylenetetrahydrofolate <=> NADP + 5-Methyltetrahydrofolate  (cytosol)
   Genes: gva:HMPREF0424_0933

13. N2-Formyl-N1-(5-phospho-D-ribosyl)glycinamide formyltransferase, EC 2.1.2.2
   2 H+ + Tetrahydrofolate + N-Formyl-GAR <=> H2O + 5-10-Methenyltetrahydrofolate + GAR  (cytosol)
   Genes: gva:HMPREF0424_1029

Genes: tmr:Tmar_0918, gva:HMPREF0424_0899, exm:U719_10860, gva:HMPREF0424_0405, gva:HMPREF0424_0933, gva:HMPREF0424_0600, gvg:HMPREF0421_20275, gva:HMPREF0424_1029